One subsystem of output_orthofinder_from_IAI1 (PaulineGHG/aucomana), a genome-scale metabolic model of an organism or community that the file does not name: 4 reactions and 9 genes.

1. acetolactate synthase III
   H+ + 2 pyruvate → (S)-2-acetolactate + CO2  (cytosol)
   Genes: (CP000802_1_0083) or (CP000802_1_3884) or (CP000802_1_3986) or (CP000802_1_3885) or (CP000802_1_0084) or (CP000802_1_3985)

2. ketol-acid reductoisomerase, NAD(P)-binding
   (S)-2-acetolactate + NADPH + H+ → (2R)-2,3-dihydroxy-3-methylbutanoate + NADP+  (cytosol)
   Genes: CP000802_1_3991

3. dihydroxyacid dehydratase
   (2R)-2,3-dihydroxy-3-methylbutanoate → H2O + 3-methyl-2-oxobutanoate  (cytosol)
   Genes: CP000802_1_3988

4. branched-chain amino-acid aminotransferase
   L-valine + 2-oxoglutarate ⇌ L-glutamate + 3-methyl-2-oxobutanoate  (cytosol)
   Genes: CP000802_1_3987

Genes: CP000802_1_3991, CP000802_1_0083, CP000802_1_3884, CP000802_1_3986, CP000802_1_3885, CP000802_1_0084, CP000802_1_3985, CP000802_1_3987, CP000802_1_3988

Subsystem: L-valine biosynthesis